Peptidoglycan biosynthesis in Azorhizobium caulinodans (strain ATCC 43989 / DSM 5975 / ORS 571)
Subsystem of Path2Models BMID000000140621, a genome-scale metabolic model of Azorhizobium caulinodans (strain ATCC 43989 / DSM 5975 / ORS 571). It holds 14 reactions and 20 genes.
The model assigns no subsystems; reactions are grouped by the KEGG pathway of their KEGG reaction, so a group may be only a fragment of its pathway. Arrows are two-way because the pipeline did not curate directions.

- H(+) + UDP-N-acetylmuramoyl-L-alanyl-D-glutamyl-6-carboxy-L-lysyl-D-alanyl-D-alanine + ADP + phosphate ⇌ UDP-N-acetylmuramoyl-L-alanyl-D-gamma-glutamyl-meso-2,6-diaminoheptanedioate(4-) + ATP + D-alanyl-D-alanine in the intracellular. UDP-N-acetylmuramoyl-L-alanyl-D-glutamyl-meso-2,6-diaminoheptanedioate:D-alanyl-D-alanine ligase(ADP-forming) (EC 6.3.2.10, 6.3.2.15), encoded by AZC_4542 or MetaCyc_GJF3_4607_MONOMER.
- H(+) + D-alanyl-D-alanine + ADP + phosphate ⇌ 2 D-alanine zwitterion + ATP in the intracellular. D-alanine:D-alanine ligase (ADP-forming) (EC 6.3.2.4), encoded by AZC_4561 or MetaCyc_GJF3_4626_MONOMER.
- H(+) + ADP + UDP-N-acetyl-alpha-D-muramoyl-L-alanyl-gamma-D-glutamyl-L-lysyl-D-alanyl-D-alanine + phosphate ⇌ ATP + D-alanyl-D-alanine + UDP-N-acetylmuramoyl-L-alanyl-D-gamma-glutamyl-L-lysine(3-) in the intracellular. UDP-N-acetylmuramoyl-L-alanyl-D-glutamyl-L-lysine:alanyl-D-alanine ligase (ADP-forming) (EC 6.3.2.10), encoded by AZC_4542.
- H(+) + UDP-N-acetylmuramoyl-L-alanyl-D-gamma-glutamyl-meso-2,6-diaminoheptanedioate(4-) + ADP + phosphate ⇌ ATP + meso-2,6-diaminopimelic acid dizwitterion + UDP-N-acetylmuramoyl-L-alanyl-D-glutamate(4-) in the intracellular. UDP-N-acetylmuramoyl-L-alanyl-D-glutamate:(L)-meso-2,6-diaminoheptanedioate gamma-ligase (ADP-forming) (EC 6.3.2.13), encoded by AZC_4543 or MetaCyc_GJF3_4608_MONOMER.
- H(+) + ADP + phosphate + UDP-N-acetylmuramoyl-L-alanyl-D-glutamate(4-) ⇌ UDP-N-acetylmuramoyl-L-alaninate(3-) + ATP + D-glutamate in the intracellular. UDP-N-acetylmuramoyl-L-alanine:D-glutamate ligase(ADP-forming) (EC 6.3.2.9), encoded by AZC_0101 or MetaCyc_GJF3_101_MONOMER.
- H(+) + UDP-N-acetylmuramoyl-L-alaninate(3-) + ADP + phosphate ⇌ ATP + L-alanine zwitterion + UDP-N-acetyl-alpha-D-muramate in the intracellular. UDP-N-acetylmuramate:L-alanine ligase (ADP-forming) (EC 6.3.2.8), encoded by AZC_4556 or MetaCyc_GJF3_4621_MONOMER.
- H(+) + NADH(2-) + UDP-N-acetyl-3-O-(1-carboxylatovinyl)-alpha-D-glucosamine ⇌ UDP-N-acetyl-alpha-D-muramate + NAD(+) in the intracellular. UDP-N-acetylmuramate:NADP+ oxidoreductase (EC 1.1.1.158), encoded by AZC_4560.
- H(+) + UDP-N-acetyl-3-O-(1-carboxylatovinyl)-alpha-D-glucosamine + NADPH ⇌ NADP(+) + UDP-N-acetyl-alpha-D-muramate in the intracellular. UDP-N-acetylmuramate:NADP+ oxidoreductase (EC 1.1.1.158), encoded by AZC_4560 or MetaCyc_GJF3_4625_MONOMER.
- H2O + Undecaprenyl diphosphate ⇌ H(+) + ditrans,octacis-undecaprenyl phosphate + phosphate in the intracellular. undecaprenyl-diphosphate phosphohydrolase (EC 3.6.1.27), encoded by AZC_4674.
- undecaprenyldiphosphonato-N-acetylmuramoyl-L-alanyl-D-gamma-glutamyl-L-lysyl-D-alanyl-D-alanine + UMP(2-) ⇌ UDP-N-acetyl-alpha-D-muramoyl-L-alanyl-gamma-D-glutamyl-L-lysyl-D-alanyl-D-alanine + ditrans,octacis-undecaprenyl phosphate in the intracellular. UDPMurAc(oyl-L-Ala-D-gamma-Glu-L-Lys-D-Ala-D-Ala):undecaprenyl-phosphate phospho-N-acetylmuramoyl-pentapeptide-transferase (EC 2.7.8.13), encoded by AZC_4541.
- UDP-N-acetylmuramoyl-L-alanyl-D-glutamyl-6-carboxy-L-lysyl-D-alanyl-D-alanine + ditrans,octacis-undecaprenyl phosphate ⇌ N-acetylmuramoyl-L-alanyl-D-glutamyl-meso-2,6-diaminopimelyl-D-alanyl-D-alanine-diphosphoundecaprenol + UMP(2-) in the intracellular. UDP-N-acetylmuramoyl-L-alanyl-gamma-D-glutamyl-meso-2,6-diaminopimeloyl-D-alanyl-D-alanine:undecaprenyl-phosphate phospho-N-acetylmuramoyl-pentapeptide-transferase (EC 2.7.8.13), encoded by AZC_4541 or MetaCyc_GJF3_4606_MONOMER.
- H(+) + N-acetylmuramoyl-L-alanyl-D-glutamyl-meso-2,6-diaminopimelyl-D-alanyl-D-alanine-diphosphoundecaprenyl-N-acetylglucosamine + UDP ⇌ N-acetylmuramoyl-L-alanyl-D-glutamyl-meso-2,6-diaminopimelyl-D-alanyl-D-alanine-diphosphoundecaprenol + UDP-N-acetyl-alpha-D-glucosamine(2-) in the intracellular. UDP-N-acetyl-D-glucosamine:undecaprenyl-diphospho-N-acetylmuramoyl-L-alanyl-gamma-D-glutamyl-meso-2,6-diaminopimeloyl-D-alanyl-D-alanine 4-beta-N-acetylglucosaminlytransferase (EC 2.4.1.227), encoded by AZC_4555 or MetaCyc_GJF3_3861_MONOMER or MetaCyc_GJF3_4620_MONOMER.
- UDP-N-acetyl-alpha-D-glucosamine(2-) + phosphoenolpyruvate ⇌ UDP-N-acetyl-3-O-(1-carboxylatovinyl)-alpha-D-glucosamine + phosphate in the intracellular. Phosphoenolpyruvate:UDP-N-acetyl-D-glucosamine 1-carboxyvinyl-transferase (EC 2.5.1.7), encoded by AZC_3151 or MetaCyc_GJF3_3187_MONOMER.
- H(+) + undecaprenyldiphosphonato-N-acetyl-(N-acetylglucosaminyl)muramoyl-L-alanyl-gamma-D-glutamyl-L-lysyl-D-alanyl-D-alanine + UDP ⇌ undecaprenyldiphosphonato-N-acetylmuramoyl-L-alanyl-D-gamma-glutamyl-L-lysyl-D-alanyl-D-alanine + UDP-N-acetyl-alpha-D-glucosamine(2-) in the intracellular. UDP-N-acetyl-D-glucosamine:N-acetyl-alpha-D-muramyl(oyl-L-Ala-gamma-D-Glu-L-Lys-D-Ala-D-Ala)-diphosphoundecaprenol 4-beta-N-acetylglucosaminlytransferase (EC 2.4.1.227), encoded by AZC_4555 or MetaCyc_GJF3_4620_MONOMER.

Genes: AZC_4542, MetaCyc_GJF3_4607_MONOMER, AZC_4543, MetaCyc_GJF3_4608_MONOMER, AZC_4556, MetaCyc_GJF3_4621_MONOMER, AZC_0101, MetaCyc_GJF3_101_MONOMER, AZC_4561, MetaCyc_GJF3_4626_MONOMER, AZC_3151, MetaCyc_GJF3_3187_MONOMER, AZC_4560, MetaCyc_GJF3_4625_MONOMER, AZC_4674, AZC_4555, MetaCyc_GJF3_4620_MONOMER, AZC_4541, MetaCyc_GJF3_4606_MONOMER, MetaCyc_GJF3_3861_MONOMER